Glucosinolate biosynthesis in Shewanella woodyi (strain ATCC 51908 / MS32)
Subsystem of Path2Models BMID000000141106, a genome-scale metabolic model of Shewanella woodyi (strain ATCC 51908 / MS32). It holds 4 reactions and 8 genes.
The model assigns no subsystems; reactions are grouped by the KEGG pathway of their KEGG reaction, so a group may be only a fragment of its pathway. Arrows are two-way because the pipeline did not curate directions.

reaction | equation | compartment | EC | gene rule | PMID
L-methionine:2-oxo-acid aminotransferase | 4-methylthio-2-oxobutanoate + an L-amino acid <-> a 2-oxocarboxylate + L-methionine zwitterion | intracellular | 2.6.1.-, 2.6.1.88 | MetaCyc_GI2C_869_MONOMER | -
L-Valine:2-oxoglutarate aminotransferase | 3-methyl-2-oxobutanoate + L-glutamate <-> L-valine zwitterion + 2-oxoglutarate | intracellular | 2.6.1.42, 2.6.1.6 | Swoo_0406 or Swoo_0444 or Swoo_2267 or Swoo_2710 or Swoo_3063 or MetaCyc_GI2C_457_MONOMER or MetaCyc_GI2C_419_MONOMER | -
L-Isoleucine:2-oxoglutarate aminotransferase | 2-oxoglutarate + L-isoleucine zwitterion <-> (S)-3-methyl-2-oxovalerate + L-glutamate | intracellular | 2.6.1.42, 2.6.1.67 | Swoo_0406 or Swoo_0444 or Swoo_2710 or MetaCyc_GI2C_457_MONOMER or MetaCyc_GI2C_419_MONOMER | -
L-Leucine:2-oxoglutarate aminotransferase | 4-methyl-2-oxopentanoate + L-glutamate <-> L-leucine zwitterion + 2-oxoglutarate | intracellular | 2.6.1.42, 2.6.1.6, 2.6.1.67 | Swoo_0406 or Swoo_0444 or Swoo_2710 or MetaCyc_GI2C_457_MONOMER or MetaCyc_GI2C_419_MONOMER | -